Metabolic pathways - Rhodococcus rhodochrous (part 9 of 10)
KEGG pathway rrt01100
Organism: Rhodococcus rhodochrous (Prokaryotes > Bacteria > Actinomycetota > Rhodococcus)
Projected from a reference pathway through KEGG orthologs, so not all of it need apply to this organism.

## Further reactions
* Links Enzyme N6-(lipoyl)lysine + 4-Methyl-2-oxopentanoate and [Dihydrolipoyllysine-residue (2-methylpropanoyl)transferase] S-(3-methylbutanoyl)dihydrolipoyllysine. 4-Methyl-2-oxopentanoate + Enzyme N6-(lipoyl)lysine <=> [Dihydrolipoyllysine-residue (2-methylpropanoyl)transferase] S-(3-methylbutanoyl)dihydrolipoyllysine + CO2 (R01702, EC 1.2.4.4). Catalysed by 2-oxoisovalerate dehydrogenase E1 component subunit alpha: pdhA; 2-oxoisovalerate dehydrogenase E1 component subunit beta: bkdA2; 2-oxoisovalerate dehydrogenase E1 component: pdhB.
* 1,4-beta-D-Mannan <=> D-Mannose. 1,4-beta-D-Mannan + (n-1) H2O <=> n D-Mannose (R01332, EC 3.2.1.78). Catalysed by mannan endo-1,4-beta-mannosidase: 4535765_02352.
* L-Alanine <=> D-Alanine (R00401, EC 5.1.1.1). Catalysed by alanine racemase: alr_1 (4535765_03483).
* (1R,6S)-1,6-Dihydroxycyclohexa-2,4-diene-1-carboxylate <=> Benzoate. Benzoate + NADPH + H+ + Oxygen <=> (1R,6S)-1,6-Dihydroxycyclohexa-2,4-diene-1-carboxylate + NADP+ (R05622, EC 1.14.12.10). Catalysed by benzoate/toluate 1,2-dioxygenase subunit alpha: benA; benzoate/toluate 1,2-dioxygenase subunit beta: benB; benzoate/toluate 1,2-dioxygenase reductase component: benC.
* Formate <=> CO2. Formate + NAD+ <=> H+ + CO2 + NADH (R00519, EC 1.17.1.9). Catalysed by formate dehydrogenase major subunit: fdnG (4535765_01776), fdhA_1 (4535765_01777); formate dehydrogenase iron-sulfur subunit: fdoH (4535765_01775).
* L-Citrulline <=> L-Arginine. L-Arginine + H2O <=> L-Citrulline + Ammonia (R00552, EC 3.5.3.6). Catalysed by arginine deiminase: arcA (4535765_01073).
* 4-Guanidinobutanamide <=> 4-Guanidinobutanoate. 4-Guanidinobutanamide + H2O <=> 4-Guanidinobutanoate + Ammonia (R03180, EC 3.5.1.4). Catalysed by amidase: gatA_3, gatA_4, nylA, gatA_8.
* Indole <=> L-Tryptophan. L-Serine + Indole <=> L-Tryptophan + H2O (R00674, EC 4.2.1.20). Catalysed by tryptophan synthase alpha chain: trpA; tryptophan synthase beta chain: trpB_2; tryptophan synthase beta chain: trpB_1.
* 3-Dehydroshikimate <=> Shikimate. Shikimate + NAD+ <=> 3-Dehydroshikimate + NADH + H+ (R06847, EC 1.1.1.24). Catalysed by quinate/shikimate dehydrogenase (NAD+): aroE_2 (4535765_03803).
* Pyridoxal phosphate <=> Pyridoxamine phosphate. Pyridoxamine phosphate + H2O + Oxygen <=> Pyridoxal phosphate + Ammonia + Hydrogen peroxide (R00277, EC 1.4.3.5). Catalysed by pyridoxamine 5'-phosphate oxidase: pdxH_1, pdxH_2.
* Pyridoxamine phosphate <=> Pyridoxamine. ATP + Pyridoxamine <=> ADP + Pyridoxamine phosphate (R02493, EC 2.7.1.35). Catalysed by pyridoxine kinase: pdxK.
* D-Glucono-1,5-lactone <=> beta-D-Glucose. beta-D-Glucose + NAD+ <=> D-Glucono-1,5-lactone + NADH + H+ (R01520, EC 1.1.1.47). Catalysed by glucose 1-dehydrogenase: ycdF_3 (4535765_02289).
* D-Glucono-1,5-lactone <=> beta-D-Glucose. beta-D-Glucose + NADP+ <=> D-Glucono-1,5-lactone + NADPH + H+ (R01521, EC 1.1.1.47). Catalysed by glucose 1-dehydrogenase: ycdF_3.
* D-Gluconic acid <=> 6-Phospho-D-gluconate. ATP + D-Gluconic acid <=> ADP + 6-Phospho-D-gluconate (R01737, EC 2.7.1.12). Catalysed by gluconokinase: gntK (4535765_04170).
* O-Phospho-L-serine <=> L-Cysteine. O-Phospho-L-serine + Hydrogen sulfide <=> L-Cysteine + Orthophosphate (R07274, EC 2.5.1.47). Catalysed by cysteine synthase: cysK, cysK_M.
* Androstenedione <=> Androsta-1,4-diene-3,17-dione. Androstenedione + Acceptor <=> Androsta-1,4-diene-3,17-dione + Reduced acceptor (R09884, EC 1.3.99.4). Catalysed by 3-oxosteroid 1-dehydrogenase: kstD_1 (4535765_00579), kstD_2 (4535765_04009), kstD_3 (4535765_04044).
* Androsta-1,4-diene-3,17-dione <=> 9alpha-Hydroxyandrosta-1,4-diene-3,17-dione. Androsta-1,4-diene-3,17-dione + 2 Reduced ferredoxin + 2 H+ + Oxygen <=> 9alpha-Hydroxyandrosta-1,4-diene-3,17-dione + 2 Oxidized ferredoxin + H2O (R09860, EC 1.14.15.30). Catalysed by 3-ketosteroid 9alpha-monooxygenase subunit A: kshA_1 (4535765_00581), kshA_2 (4535765_00622), kshA_4 (4535765_04053); 3-ketosteroid 9alpha-monooxygenase subunit B: kshB_1 (4535765_00625), hmp_2 (4535765_03583), kshB_2 (4535765_04385).
* 3-Hydroxy-9,10-secoandrosta-1,3,5(10)-triene-9,17-dione <=> 3,4-Dihydroxy-9,10-secoandrosta-1,3,5(10)-triene-9,17-dione. 3-Hydroxy-9,10-secoandrosta-1,3,5(10)-triene-9,17-dione + Reduced FMN + Oxygen <=> 3,4-Dihydroxy-9,10-secoandrosta-1,3,5(10)-triene-9,17-dione + FMN + H2O (R09819, EC 1.14.14.12). Catalysed by 3-hydroxy-9,10-secoandrosta-1,3,5(10)-triene-9,17-dione monooxygenase: hsaA_1 (4535765_00582), hsaA_2 (4535765_00630), hsaA_3 (4535765_00632), hsaA_4 (4535765_01483), hsaA_6 (4535765_04054), hsaA_7 (4535765_04572), hsaA_8 (4535765_04586); 3-hydroxy-9,10-secoandrosta-1,3,5(10)-triene-9,17-dione monooxygenase reductase component: hsaB_1 (4535765_00585), hsaB_2 (4535765_00634), hsaB_5 (4535765_04041).
* 3,4-Dihydroxy-9,10-secoandrosta-1,3,5(10)-triene-9,17-dione <=> 3-Hydroxy-5,9,17-trioxo-4,5:9,10-disecoandrosta-1(10),2-dien-4-oate. 3,4-Dihydroxy-9,10-secoandrosta-1,3,5(10)-triene-9,17-dione + Oxygen <=> 3-Hydroxy-5,9,17-trioxo-4,5:9,10-disecoandrosta-1(10),2-dien-4-oate (R04597, EC 1.13.11.25). Catalysed by 3,4-dihydroxy-9,10-secoandrosta-1,3,5(10)-triene-9,17-dione 4,5-dioxygenase: hsaC_1 (4535765_00584), hsaC_2 (4535765_00631), hsaC_4 (4535765_04055).
* 3-Hydroxy-5,9,17-trioxo-4,5:9,10-disecoandrosta-1(10),2-dien-4-oate <=> 3-[(3aS,4S,7aS)-7a-Methyl-1,5-dioxo-octahydro-1H-inden-4-yl]propanoate. 3-Hydroxy-5,9,17-trioxo-4,5:9,10-disecoandrosta-1(10),2-dien-4-oate + H2O <=> 3-[(3aS,4S,7aS)-7a-Methyl-1,5-dioxo-octahydro-1H-inden-4-yl]propanoate + (2Z,4Z)-2-Hydroxyhexa-2,4-dienoate (R09883, EC 3.7.1.17). Catalysed by 4,5:9,10-diseco-3-hydroxy-5,9,17-trioxoandrosta-1(10),2-diene-4-oate hydrolase: hsaD_1 (4535765_00583), hsaD_4 (4535765_04568).
* 3-[(3aS,4S,7aS)-7a-Methyl-1,5-dioxo-octahydro-1H-inden-4-yl]propanoate <=> 3-[(3aS,4S,7aS)-7a-Methyl-1,5-dioxo-octahydro-1H-inden-4-yl]propanoyl-CoA. ATP + 3-[(3aS,4S,7aS)-7a-Methyl-1,5-dioxo-octahydro-1H-inden-4-yl]propanoate + CoA <=> AMP + Diphosphate + 3-[(3aS,4S,7aS)-7a-Methyl-1,5-dioxo-octahydro-1H-inden-4-yl]propanoyl-CoA (R10769, EC 6.2.1.41). Catalysed by HIP---CoA ligase: fadD_1 (4535765_00602), fadK_8 (4535765_04305).
* Thymine <=> Thymidine. Thymidine + Orthophosphate <=> Thymine + 2-Deoxy-D-ribose 1-phosphate (R01570, EC 2.4.2.2, 2.4.2.4). Catalysed by thymidine phosphorylase: deoA (4535765_03418); purine/pyrimidine-nucleoside phosphorylase: 4535765_02489.
* dTTP <=> dTMP. dTTP + H2O <=> dTMP + Diphosphate (R11323, EC 3.6.1.9, 3.6.1.-). Catalysed by nucleoside triphosphate diphosphatase: mazG; nucleoside triphosphate pyrophosphatase: maf.
* Thymidine <=> dTMP. dTMP + H2O <=> Thymidine + Orthophosphate (R01569, EC 3.1.3.5). Catalysed by 5'-nucleotidase: yhcR, 4535765_02511; 5'-nucleotidase: nagD_1; 5'/3'-nucleotidase: surE.
* 7,8-Diaminononanoate <=> 8-Amino-7-(carboxyamino)nonanoate. 7,8-Diaminononanoate + CO2 <=> 8-Amino-7-(carboxyamino)nonanoate (R12933, EC 6.3.3.3). Catalysed by dethiobiotin synthetase: bioD.
* Pimeloyl-CoA <=> 6-Carboxyhex-2-enoyl-CoA. Pimeloyl-CoA + NAD+ <=> 6-Carboxyhex-2-enoyl-CoA + NADH + H+ (R05311, EC 1.3.1.62). Catalysed by pimeloyl-CoA dehydrogenase large subunit: 4535765_04871; pimeloyl-CoA dehydrogenase small subunit: 4535765_00285.
* 3-Hydroxypimeloyl-CoA <=> 3-Oxopimeloyl-CoA. 3-Hydroxypimeloyl-CoA + NAD+ <=> 3-Oxopimeloyl-CoA + NADH + H+ (R05305, EC 1.1.1.35). Catalysed by 3-hydroxyacyl-CoA dehydrogenase / enoyl-CoA hydratase / 3-hydroxybutyryl-CoA epimerase: fadJ.
* 3-Oxopimeloyl-CoA <=> Glutaryl-CoA. 3-Oxopimeloyl-CoA + CoA <=> Glutaryl-CoA + Acetyl-CoA (R05586, EC 2.3.1.16). Catalysed by acetyl-CoA acyltransferase: pcaF, fadA_3, fadA_4, thlA_3, fadA_1, paaJ, fadA_5, fadA_6.
* Biotin <=> Biotinyl-5'-AMP. ATP + Biotin <=> Diphosphate + Biotinyl-5'-AMP (R01074, EC 6.3.4.15). Catalysed by BirA family transcriptional regulator, biotin operon repressor / biotin---[acetyl-CoA-carboxylase] ligase: birA (4535765_03373).
* Biotinyl-5'-AMP <=> Holo-[carboxylase]. Biotinyl-5'-AMP + Apo-[carboxylase] <=> AMP + Holo-[carboxylase] (R05145, EC 6.3.4.15). Catalysed by BirA family transcriptional regulator, biotin operon repressor / biotin---[acetyl-CoA-carboxylase] ligase: birA.
* (S)-Allantoin <=> (R)(-)-Allantoin (R03925, EC 5.1.99.3). Catalysed by allantoin racemase: 4535765_00856.
* Urea <=> Urea-1-carboxylate. ATP + Urea + HCO3- <=> ADP + Orthophosphate + Urea-1-carboxylate (R00774, EC 6.3.4.6). Catalysed by urea/guanidine carboxylase: 4535765_01457, accA1_3 (4535765_03780).
* Urea-1-carboxylate <=> CO2. Urea-1-carboxylate + H2O <=> 2 CO2 + 2 Ammonia (R00005, EC 3.5.1.54). Catalysed by allophanate hydrolase: gatA_7 (4535765_03781).
* Urea <=> HCO3-. Urea + 2 H2O <=> HCO3- + 2 Ammonia (R13420, EC 3.5.1.5). Catalysed by urease subunit alpha: ureC2 (4535765_02446); urease subunit beta: ureB (4535765_02447); urease subunit gamma: ureA1 (4535765_02448).
* HCO3- <=> CO2. HCO3- + H+ <=> CO2 + H2O (R10092, EC 4.2.1.1). Catalysed by carbonic anhydrase: cynT (4535765_00540), 4535765_01611.
* ADP-glucose <=> alpha-Maltose 1-phosphate. ADP-glucose + D-Glucose 1-phosphate <=> ADP + alpha-Maltose 1-phosphate (R11530, EC 2.4.1.342). Catalysed by alpha-maltose-1-phosphate synthase: glgA (4535765_01348).
* alpha-Maltose 1-phosphate <=> Amylose. alpha-Maltose 1-phosphate + Amylose(n) <=> Orthophosphate + Amylose(n+2) (R09994, EC 2.4.99.16). Catalysed by starch synthase (maltosyl-transferring): glgE (4535765_01720).
* Starch <=> Dextrin. Starch <=> Dextrin + Maltose (R02112, EC 3.2.1.1). Catalysed by maltose alpha-D-glucosyltransferase / alpha-amylase: treS (4535765_00868).
* Maltodextrin <=> Maltose. Maltodextrin + H2O <=> Maltose (R11262, EC 3.2.1.1). Catalysed by maltose alpha-D-glucosyltransferase / alpha-amylase: treS.
* Maltose <=> D-Glucose. Maltose + H2O <=> 2 D-Glucose (R00028, EC 3.2.1.20). Catalysed by alpha-glucosidase: malL.
* Maltose <=> alpha,alpha-Trehalose (R01557, EC 5.4.99.16). Catalysed by maltose alpha-D-glucosyltransferase / alpha-amylase: treS.
* Maltose <=> D-Glucose. Amylose + n D-Glucose <=> n Maltose (R05196, EC 2.4.1.25). Catalysed by 4-alpha-glucanotransferase: malQ.
* Maltose <=> alpha-Maltose 1-phosphate. ATP + Maltose <=> ADP + alpha-Maltose 1-phosphate (R09945, EC 2.7.1.175). Catalysed by maltokinase: pep2 (4535765_00867).
* 4a-Hydroxytetrahydrobiopterin <=> Dihydrobiopterin. 4a-Hydroxytetrahydrobiopterin <=> Dihydrobiopterin + H2O (R04734, EC 4.2.1.96). Catalysed by 4a-hydroxytetrahydrobiopterin dehydratase: phhB (4535765_01317).
* Tetrahydrobiopterin <=> 7,8-Dihydrobiopterin. Tetrahydrobiopterin + NADP+ <=> 7,8-Dihydrobiopterin + NADPH + H+ (R11765, EC 1.5.1.3). Catalysed by dihydrofolate reductase: folA.
* Naringenin <=> Naringenin 7-O-beta-D-glucoside. Naringenin 7-O-beta-D-glucoside + H2O <=> Naringenin + beta-D-Glucose (R13081, EC 3.2.1.21). Catalysed by beta-glucosidase: bglB.
* Tyramine <=> 4-Hydroxyphenylacetaldehyde. Tyramine + H2O + Oxygen <=> 4-Hydroxyphenylacetaldehyde + Ammonia + Hydrogen peroxide (R02382, EC 1.4.3.21). Catalysed by primary-amine oxidase: tynA.
* 1,3-Diaminopropane <=> 3-Aminopropanal. 1,3-Diaminopropane + Oxygen + H2O <=> 3-Aminopropanal + Ammonia + Hydrogen peroxide (R03139, EC 1.4.3.21). Catalysed by primary-amine oxidase: tynA.
* Ectoine <=> 5-Hydroxyectoine. Ectoine + 2-Oxoglutarate + Oxygen <=> 5-Hydroxyectoine + Succinate + CO2 (R08050, EC 1.14.11.55). Catalysed by ectoine hydroxylase: 4535765_00875.
* (S)-4-Hydroxymandelonitrile <=> Dhurrin. Dhurrin + H2O <=> (S)-4-Hydroxymandelonitrile + beta-D-Glucose (R10035, EC 3.2.1.21). Catalysed by beta-glucosidase: bglB.
* Reduced FMN <=> FMN. Reduced FMN + NADP+ <=> FMN + NADPH + H+ (R05706, EC 1.5.1.38). Catalysed by FMN reductase: ssuE_1, ssuE_2.
* Reduced FMN <=> Dimethylbenzimidazole. Reduced FMN + Oxygen <=> Dimethylbenzimidazole + D-Erythrose 4-phosphate + H2O (R09083, EC 1.13.11.79). Catalysed by 5,6-dimethylbenzimidazole synthase: 4535765_00760.
* 2-Hydroxyhepta-2,4-dienedioate <=> 2,4-Dihydroxyhept-2-enedioate. 2-Hydroxyhepta-2,4-dienedioate + H2O <=> 2,4-Dihydroxyhept-2-enedioate (R06897, EC 4.2.1.-). Catalysed by 2-oxo-hept-3-ene-1,7-dioate hydratase: bphE2 (4535765_04582).
* 2-Oxohept-3-enedioate <=> 2,4-Dihydroxyhept-2-enedioate. 2-Oxohept-3-enedioate + H2O <=> 2,4-Dihydroxyhept-2-enedioate (R04132, EC 4.2.1.-). Catalysed by 2-oxo-hept-3-ene-1,7-dioate hydratase: bphE2.
* Methylamine <=> Formaldehyde. Methylamine + H2O + 2 Amicyanin <=> Formaldehyde + Ammonia + 2 Reduced amicyanin + 2 H+ (R00606, EC 1.4.9.1). Catalysed by methylamine dehydrogenase light chain: mauA (4535765_00133).
* Formaldehyde <=> Formate. 2 Formaldehyde + H2O <=> Formate + Methanol (R00614, EC 1.2.98.1). Catalysed by formaldehyde dismutase / methanol dehydrogenase: thcE (4535765_03582).
* S-(Hydroxymethyl)glutathione <=> S-Formylglutathione. S-(Hydroxymethyl)glutathione + NAD+ <=> S-Formylglutathione + NADH + H+ (R06983, EC 1.1.1.284). Catalysed by S-(hydroxymethyl)glutathione dehydrogenase / alcohol dehydrogenase: frmA.
* Methylamine <=> N-Methyl-L-glutamate. Methylamine + L-Glutamate <=> Ammonia + N-Methyl-L-glutamate (R01586, EC 2.1.1.21). Catalysed by methylamine---glutamate N-methyltransferase subunit A: purF_2 (4535765_01840); methylamine---glutamate N-methyltransferase subunit B: 4535765_01839; methylamine---glutamate N-methyltransferase subunit C: gltB_2 (4535765_01838).
* Trimethylamine <=> Trimethylamine N-oxide. Trimethylamine + NADPH + H+ + Oxygen <=> Trimethylamine N-oxide + NADP+ + H2O (R05623, EC 1.14.13.148). Catalysed by trimethylamine monooxygenase: hapE_3 (4535765_01758).
* Ureidoacrylate <=> Aminoacrylate. Ureidoacrylate + H2O <=> Aminoacrylate + Carbamate (R09980, EC 3.5.1.110). Catalysed by ureidoacrylate peracid hydrolase: rutB.
* Dopamine <=> 3,4-Dihydroxyphenylacetaldehyde. Dopamine + H2O + Oxygen <=> 3,4-Dihydroxyphenylacetaldehyde + Ammonia + Hydrogen peroxide (R04300, EC 1.4.3.21). Catalysed by primary-amine oxidase: tynA.
* 5-Oxoproline <=> L-Glutamate. ATP + 5-Oxoproline + 2 H2O <=> ADP + Orthophosphate + L-Glutamate (R00251, EC 3.5.2.9). Catalysed by 5-oxoprolinase (ATP-hydrolysing) subunit A: 4535765_00557.
* Propanoate <=> Propanoyl-CoA. ATP + Propanoate + CoA <=> AMP + Diphosphate + Propanoyl-CoA (R00925, EC 6.2.1.1, 6.2.1.17). Catalysed by acetyl-CoA synthetase: acs_1, acs_2; propionyl-CoA synthetase: acsA_1 (4535765_00950).
* Propanoate <=> Propanoyl phosphate. ATP + Propanoate <=> ADP + Propanoyl phosphate (R01353, EC 2.7.2.1). Catalysed by acetate kinase: askA.
* D-Tagatose 6-phosphate <=> D-Tagatose 1,6-bisphosphate. D-Tagatose 6-phosphate + ATP <=> D-Tagatose 1,6-bisphosphate + ADP (R03236, EC 2.7.1.11). Catalysed by 6-phosphofructokinase 2: pfkB_2; ATP-dependent phosphofructokinase / diphosphate-dependent phosphofructokinase: pfkA.
* D-Tagatose 6-phosphate <=> D-Tagatose 1,6-bisphosphate. CTP + D-Tagatose 6-phosphate <=> CDP + D-Tagatose 1,6-bisphosphate (R03237, EC 2.7.1.11). Catalysed by 6-phosphofructokinase 2: pfkB_2.
* D-Tagatose 6-phosphate <=> D-Tagatose 1,6-bisphosphate. UTP + D-Tagatose 6-phosphate <=> UDP + D-Tagatose 1,6-bisphosphate (R03238, EC 2.7.1.11). Catalysed by 6-phosphofructokinase 2: pfkB_2.
* D-Tagatose 6-phosphate <=> D-Tagatose 1,6-bisphosphate. ITP + D-Tagatose 6-phosphate <=> IDP + D-Tagatose 1,6-bisphosphate (R03239, EC 2.7.1.11). Catalysed by 6-phosphofructokinase 2: pfkB_2.
* myo-Inositol 4-phosphate <=> myo-Inositol. myo-Inositol 4-phosphate + H2O <=> myo-Inositol + Orthophosphate (R01186, EC 3.1.3.25). Catalysed by myo-inositol-1(or 4)-monophosphatase: suhB_1, suhB_2.
* 4-Aminobutyraldehyde <=> 4-Aminobutanoate. 4-Aminobutyraldehyde + NADP+ + H2O <=> 4-Aminobutanoate + NADPH + H+ (R01986, EC 1.2.1.3). Catalysed by aldehyde dehydrogenase (NAD+): betB_1, 4535765_00823, 4535765_01616, xylC_3, 4535765_04216, 4535765_04318, gbsA.
* 4-Aminobutyraldehyde <=> 4-Aminobutanoate. 4-Aminobutyraldehyde + NAD+ + H2O <=> 4-Aminobutanoate + NADH + H+ (R02549, EC 1.2.1.3). Catalysed by aldehyde dehydrogenase (NAD+): betB_1, 4535765_00823, 4535765_01616, xylC_3, 4535765_04216, 4535765_04318, gbsA.
* N-Methylputrescine <=> 1-Methylpyrrolinium. N-Methylputrescine + Oxygen + H+ <=> 1-Methylpyrrolinium + Hydrogen peroxide + Ammonia (R04027, EC 1.4.3.21). Catalysed by primary-amine oxidase: tynA.
* Putrescine <=> 4-Aminobutyraldehyde. Putrescine + Pyruvate <=> 4-Aminobutyraldehyde + L-Alanine (R08714, EC 2.6.1.113). Catalysed by putrescine---pyruvate transaminase: 4535765_02043.
* 5-Hydroxy-N-formylkynurenine <=> 5-Hydroxykynurenine. 5-Hydroxy-N-formylkynurenine + H2O <=> 5-Hydroxykynurenine + Formate (R04911, EC 3.5.1.9). Catalysed by arylformamidase: kynB_1.
* 3,4-Dihydroxymandelaldehyde <=> 3,4-Dihydroxyphenylethyleneglycol. 3,4-Dihydroxyphenylethyleneglycol + NAD+ <=> 3,4-Dihydroxymandelaldehyde + NADH + H+ (R04880, EC 1.1.1.1). Catalysed by S-(hydroxymethyl)glutathione dehydrogenase / alcohol dehydrogenase: frmA; alcohol dehydrogenase, propanol-preferring: 4535765_03956, adh_2, adhT.
* Creatinine <=> Creatine. Creatinine + H2O <=> Creatine (R01884, EC 3.5.2.10). Catalysed by creatinine amidohydrolase: crnA_2 (4535765_03816).
* N-Methylhydantoin <=> N-Carbamoylsarcosine. ATP + N-Methylhydantoin + 2 H2O <=> ADP + Orthophosphate + N-Carbamoylsarcosine (R03187, EC 3.5.2.14). Catalysed by N-methylhydantoinase A: acxA (4535765_04466); N-methylhydantoinase B: hyuB (4535765_04465).
* L-Glutamate 5-semialdehyde <=> L-Glutamate. L-Glutamate 5-semialdehyde + NAD+ + H2O <=> L-Glutamate + NADH + H+ (R00245, EC 1.2.1.88). Catalysed by RHH-type transcriptional regulator, proline utilization regulon repressor / proline dehydrogenase / delta 1-pyrroline-5-carboxylate dehydrogenase: rocA.
* 3'-Phosphoadenylyl sulfate <=> Adenylyl sulfate. 3'-Phosphoadenylyl sulfate + H2O <=> Adenylyl sulfate + Orthophosphate (R00508, EC 3.1.3.7). Catalysed by 3'(2'), 5'-bisphosphate nucleotidase: cysQ (4535765_01672); bifunctional oligoribonuclease and PAP phosphatase NrnA: nrnA (4535765_01972).
* Parapyruvate <=> Pyruvate. Parapyruvate <=> 2 Pyruvate (R00008, EC 4.1.3.17). Catalysed by 4-hydroxy-4-methyl-2-oxoglutarate aldolase: proA_1 (4535765_02509).
* UDP-L-arabinose <=> UDP-L-arabinofuranose (R09009, EC 5.4.99.9). Catalysed by UDP-galactopyranose mutase: glf.
* sn-Glycerol 3-phosphate <=> Glycerol. sn-Glycerol 3-phosphate + H2O <=> Glycerol + Orthophosphate (R00841, EC 3.1.3.21). Catalysed by glycerol-1-phosphatase: yutF (4535765_02761).
* sn-Glycerol 3-phosphate <=> Glycerone phosphate. sn-Glycerol 3-phosphate + NAD+ <=> Glycerone phosphate + NADH + H+ (R00842, EC 1.1.1.94). Catalysed by glycerol-3-phosphate dehydrogenase (NAD(P)+): gpsA_1 (4535765_03145), gpsA_2 (4535765_04651).
* sn-Glycerol 3-phosphate <=> Glycerone phosphate. sn-Glycerol 3-phosphate + NADP+ <=> Glycerone phosphate + NADPH + H+ (R00844, EC 1.1.1.94). Catalysed by glycerol-3-phosphate dehydrogenase (NAD(P)+): gpsA_1, gpsA_2.
* sn-Glycerol 3-phosphate <=> Glycerol. ATP + Glycerol <=> ADP + sn-Glycerol 3-phosphate (R00847, EC 2.7.1.30). Catalysed by glycerol kinase: glpK (4535765_03402).
* sn-Glycerol 3-phosphate <=> Glycerone phosphate. sn-Glycerol 3-phosphate + FAD <=> Glycerone phosphate + FADH2 (R00848, EC 1.1.5.3). Catalysed by glycerol-3-phosphate dehydrogenase: glpA (4535765_03401).
* Taurocholate <=> Cholic acid. Taurocholate + H2O <=> Cholic acid + Taurine (R02797, EC 3.5.1.24). Catalysed by choloylglycine hydrolase: cbh (4535765_04107).
* Glycocholate <=> Cholic acid. Glycocholate + H2O <=> Cholic acid + Glycine (R05835, EC 3.5.1.24). Catalysed by choloylglycine hydrolase: cbh.
* Ethanolamine <=> Acetaldehyde. Ethanolamine <=> Acetaldehyde + Ammonia (R00749, EC 4.3.1.7). Catalysed by ethanolamine ammonia-lyase large subunit: eutB (4535765_04556); ethanolamine ammonia-lyase small subunit: eutC (4535765_04555).
* CDP-diacylglycerol <=> Phosphatidylglycerophosphate. CDP-diacylglycerol + sn-Glycerol 3-phosphate <=> CMP + Phosphatidylglycerophosphate (R01801, EC 2.7.8.5). Catalysed by CDP-diacylglycerol---glycerol-3-phosphate 3-phosphatidyltransferase: pgsA2 (4535765_02006).
* CDP-diacylglycerol + Phosphatidylglycerol <=> Cardiolipin. Phosphatidylglycerol + CDP-diacylglycerol <=> Cardiolipin + CMP (R02030, EC 2.7.8.41). Catalysed by cardiolipin synthase (CMP-forming): pgsA_2 (4535765_02738).
* D-Glucose 6-phosphate <=> D-Glucose. ATP + D-Glucose <=> ADP + D-Glucose 6-phosphate (R00299, EC 2.7.1.2). Catalysed by glucokinase: glkA, nanK.
* D-Glucose 6-phosphate <=> D-Fructose 6-phosphate (R00771, EC 5.3.1.9). Catalysed by glucose-6-phosphate isomerase: pgi_1, pgi_2.
* D-Glucose 6-phosphate <=> 1D-myo-Inositol 3-phosphate (R07324, EC 5.5.1.4). Catalysed by myo-inositol-1-phosphate synthase: ino1 (4535765_04845).
* D-Ornithine <=> D-Arginine. D-Arginine + H2O <=> D-Ornithine + Urea (R02458, EC 3.5.3.10). Catalysed by guanidinobutyrase / D-arginase: gbh (4535765_01566).
* Glutathione <=> Cys-Gly. Glutathione + H2O <=> Cys-Gly + L-Glutamate (R00494, EC 3.4.19.13). Catalysed by gamma-glutamyltranspeptidase / glutathione hydrolase: ywrD_1 (4535765_00393), ggt_1 (4535765_03576).
* Cys-Gly <=> Glycine + L-Cysteine. Cys-Gly + H2O <=> L-Cysteine + Glycine (R00899, EC 3.4.11.1, 3.4.11.2). Catalysed by leucyl aminopeptidase: pepA (4535765_03025); aminopeptidase N: pepN_2 (4535765_01805), pepN_3 (4535765_02587).
* Glutathione <=> (5-L-Glutamyl)-L-amino acid. Glutathione + L-Amino acid <=> Cys-Gly + (5-L-Glutamyl)-L-amino acid (R01262, EC 2.3.2.2). Catalysed by gamma-glutamyltranspeptidase / glutathione hydrolase: ywrD_1, ggt_1.
* Glutathione <=> R-S-Glutathione. RX + Glutathione <=> Halide + R-S-Glutathione (R03522, EC 2.5.1.18). Catalysed by glutathione S-transferase: 4535765_01290.
* R-S-Glutathione <=> R-S-Cysteinylglycine. R-S-Glutathione + H2O <=> R-S-Cysteinylglycine + L-Glutamate (R03916, EC 2.3.2.2). Catalysed by gamma-glutamyltranspeptidase / glutathione hydrolase: ywrD_1, ggt_1.
* R-S-Cysteinylglycine <=> S-Substituted L-cysteine. R-S-Cysteinylglycine + H2O <=> S-Substituted L-cysteine + Glycine (R04951, EC 3.4.11.1, 3.4.11.2). Catalysed by leucyl aminopeptidase: pepA; aminopeptidase N: pepN_2, pepN_3.
* Glutathione disulfide <=> Glutathione. Hydrogen peroxide + 2 Glutathione <=> Glutathione disulfide + 2 H2O (R00274, EC 1.11.1.9). Catalysed by glutathione peroxidase: bsaA_1 (4535765_00759), bsaA_2 (4535765_02676).
* Nitroalkane <=> Nitrite. Ethylnitronate + Oxygen + Reduced FMN <=> Acetaldehyde + Nitrite + FMN + H2O (R00025, EC 1.13.12.16). Catalysed by nitronate monooxygenase: 4535765_02398, 4535765_03127.
* Peptide <=> L-Proline. Peptide + H2O <=> L-Proline + Peptide (R00135, EC 3.4.11.5). Catalysed by proline iminopeptidase: pip_1 (4535765_03041).
* 4-Carboxy-4-hydroxy-2-oxoadipate <=> Oxaloacetate. 4-Carboxy-4-hydroxy-2-oxoadipate <=> Oxaloacetate + Pyruvate (R00350, EC 4.1.3.17). Catalysed by 4-hydroxy-4-methyl-2-oxoglutarate aldolase: proA_1.
* Formamide <=> Ammonia. Formamide + H2O <=> Formate + Ammonia (R00524, EC 3.5.1.49). Catalysed by formamidase: amdA (4535765_01213).
* L-Asparagine <=> L-Aspartate. ATP + L-Aspartate + L-Glutamine + H2O <=> AMP + Diphosphate + L-Asparagine + L-Glutamate (R00578, EC 6.3.5.4). Catalysed by asparagine synthase (glutamine-hydrolysing): asn1 (4535765_03016).
* ITP <=> IMP. ITP + H2O <=> IMP + Diphosphate (R00720, EC 3.6.1.66). Catalysed by XTP/dITP diphosphohydrolase: rdgB; XTP/dITP diphosphohydrolase: rdgB, mazG.
* ITP <=> IDP. ATP + IDP <=> ADP + ITP (R00722, EC 2.7.4.6). Catalysed by nucleoside-diphosphate kinase: ndkA.
* Ethanol <=> Acetaldehyde. Ethanol + NADP+ <=> Acetaldehyde + NADPH + H+ (R00746, EC 1.1.1.2). Catalysed by alcohol dehydrogenase (NADP+): adhC2 (4535765_03763).
* Ethanol <=> Acetaldehyde. Ethanol + NAD+ <=> Acetaldehyde + NADH + H+ (R00754, EC 1.1.1.1). Catalysed by S-(hydroxymethyl)glutathione dehydrogenase / alcohol dehydrogenase: frmA; alcohol dehydrogenase, propanol-preferring: 4535765_03956, adh_2, adhT.
* Mannitol <=> D-Fructose. Mannitol + NAD+ <=> D-Fructose + NADH + H+ (R00868, EC 1.1.1.67). Catalysed by mannitol 2-dehydrogenase: por (4535765_01238).
* D-Sorbitol <=> D-Fructose. D-Sorbitol + NAD+ <=> D-Fructose + NADH + H+ (R00875, EC 1.1.1.14). Catalysed by L-iditol 2-dehydrogenase: gutB.
* Dolichyl phosphate D-mannose <=> GDP-mannose + Dolichyl phosphate. GDP-mannose + Dolichyl phosphate <=> GDP + Dolichyl phosphate D-mannose (R01009, EC 2.4.1.83). Catalysed by dolichol-phosphate mannosyltransferase: arnC (4535765_02683).
* D-Ribose <=> D-Ribose 5-phosphate. ATP + D-Ribose <=> ADP + D-Ribose 5-phosphate (R01051, EC 2.7.1.15). Catalysed by ribokinase: rbsK_1 (4535765_00709).
* Butanal <=> Butanoyl-CoA. Butanal + CoA + NAD+ <=> Butanoyl-CoA + NADH + H+ (R01172, EC 1.2.1.10). Catalysed by acetaldehyde dehydrogenase: dmpF.
* O-Acetyl-L-homoserine <=> L-Homocysteine. O-Acetyl-L-homoserine + Hydrogen sulfide <=> L-Homocysteine + Acetate (R01287, EC 2.5.1.49). Catalysed by O-acetylhomoserine (thiol)-lyase: mdeA_2.
* Cob(I)alamin <=> Cobamide coenzyme. ATP + Cob(I)alamin <=> Triphosphate + Cobamide coenzyme (R01492, EC 2.5.1.17). Catalysed by cob(I)alamin adenosyltransferase: 4535765_01700; cob(I)alamin adenosyltransferase: btuR.
* Deoxycytidine <=> dCMP. dCMP + H2O <=> Deoxycytidine + Orthophosphate (R01664, EC 3.1.3.5). Catalysed by 5'-nucleotidase: yhcR, 4535765_02511; 5'-nucleotidase: nagD_1; 5'/3'-nucleotidase: surE.
* Pyridoxal <=> Pyridoxamine. Pyridoxamine + H2O + Oxygen <=> Pyridoxal + Ammonia + Hydrogen peroxide (R01710, EC 1.4.3.5). Catalysed by pyridoxamine 5'-phosphate oxidase: pdxH_1, pdxH_2.
* Pyridoxal <=> Pyridoxine. Pyridoxine + Oxygen <=> Pyridoxal + Hydrogen peroxide (R01711, EC 1.4.3.5). Catalysed by pyridoxamine 5'-phosphate oxidase: pdxH_1, pdxH_2.
* (R)-S-Lactoylglutathione <=> (R)-Lactate. (R)-S-Lactoylglutathione + H2O <=> Glutathione + (R)-Lactate (R01736, EC 3.1.2.6). Catalysed by hydroxyacylglutathione hydrolase: baeB_2 (4535765_00889), 4535765_02137.
* 2-Keto-D-gluconic acid <=> D-Gluconic acid. D-Gluconic acid + FAD <=> 2-Keto-D-gluconic acid + FADH2 (R01741, EC 1.1.99.3). Catalysed by gluconate 2-dehydrogenase alpha chain: 4535765_03819.
* O-Acetyl-L-homoserine <=> L-Homoserine. Acetyl-CoA + L-Homoserine <=> CoA + O-Acetyl-L-homoserine (R01776, EC 2.3.1.31). Catalysed by homoserine O-acetyltransferase/O-succinyltransferase: metX.
* Quinate <=> 3-Dehydroquinate. Quinate + NAD+ <=> 3-Dehydroquinate + NADH + H+ (R01872, EC 1.1.1.24). Catalysed by quinate/shikimate dehydrogenase (NAD+): aroE_2.
* O-Acetyl-L-homoserine <=> L-Homocysteine. O-Acetyl-L-homoserine + Thiosulfate + Thioredoxin + H+ <=> L-Homocysteine + Sulfite + Thioredoxin disulfide + Acetate (R02026). Catalysed by cystathionine gamma-synthase: metB; O-acetylhomoserine (thiol)-lyase: mdeA_2.
* Imidazole-4-acetaldehyde <=> Imidazole-4-acetate. Imidazole-4-acetaldehyde + NAD+ + H2O <=> Imidazole-4-acetate + NADH + H+ (R04065, EC 1.2.1.3). Catalysed by aldehyde dehydrogenase (NAD+): betB_1, 4535765_00823, 4535765_01616, xylC_3, 4535765_04216, 4535765_04318, gbsA.
* Nicotinamide-beta-riboside <=> Nicotinamide. Nicotinamide-beta-riboside + Orthophosphate <=> Nicotinamide + alpha-D-Ribose 1-phosphate (R02294, EC 2.4.2.1). Catalysed by purine-nucleoside phosphorylase: punA.
* Nicotinamide-beta-riboside <=> Nicotinamide D-ribonucleotide. Nicotinamide D-ribonucleotide + H2O <=> Nicotinamide-beta-riboside + Orthophosphate (R02323, EC 3.1.3.5). Catalysed by 5'-nucleotidase: yhcR, 4535765_02511; 5'-nucleotidase: nagD_1; 5'/3'-nucleotidase: surE.
* Nicotinamide D-ribonucleotide <=> NAD+. NAD+ + H2O <=> AMP + Nicotinamide D-ribonucleotide (R00103, EC 3.6.1.22, 3.6.1.9). Catalysed by NAD+ diphosphatase: nudC_2; nucleoside triphosphate diphosphatase: mazG.
* Nicotinamide D-ribonucleotide <=> NAD+. ATP + Nicotinamide D-ribonucleotide <=> Diphosphate + NAD+ (R00137, EC 2.7.7.1, 2.7.7.18). Catalysed by nicotinate-nucleotide adenylyltransferase: nadD; HTH-type transcriptional regulator, transcriptional repressor of NAD biosynthesis genes: nadR.
